AGORA2 Escherichia coli KTE201: Pentose phosphate pathway
Organism: Escherichia coli KTE201
31 reactions and 50 genes.

reaction | equation | compartment | EC | gene rule | PMID
5DGLCNR: 5-dehydro-D-gluconate reductase | 5-Dehydro-D-gluconate + H+ + NADPH <=> D-gluconate + NADP+ | cytosol | 1.1.1.69 | A15C_RS22255 or (WP_000345753.1 or WP_000998695.1) | -
GLCND: Gluconate dehydratase | D-gluconate => 2-Dehydro-3-deoxy-D-gluconate + H2O | cytosol | 4.2.1.39 | WP_001273940.1 | -
GNK: gluconokinase | ATP + D-gluconate => 6-Phospho-D-gluconate + ADP + H+ | cytosol | 2.7.1.12 | (A15C_RS22245 or WP_000108320.1 or A15C_RS15525) or (A15C_RS22245 or A15C_RS15525 or WP_000108320.1) | -
EDD: 6-phosphogluconate dehydratase | 6-Phospho-D-gluconate => 2-Dehydro-3-deoxy-D-gluconate 6-phosphate + H2O | cytosol | 4.2.1.12 | 1181747.3.2796_2.peg | -
EDA: 2-dehydro-3-deoxy-phosphogluconate aldolase | 2-Dehydro-3-deoxy-D-gluconate 6-phosphate => Glyceraldehyde 3-phosphate + Pyruvate | cytosol | 4.1.2.14 | - | -
DRPAr: 2-Deoxy-D-ribose-5-phosphate acetaldehyde-lyase | 2-deoxy-D-ribose 5-phosphate(2-) <=> Acetaldehyde + Glyceraldehyde 3-phosphate | cytosol | 4.1.2.4 | A15C_RS21290 | -
TALA: Transaldolase | Glyceraldehyde 3-phosphate + Sedoheptulose 7-phosphate <=> D-Erythrose 4-phosphate + D-Fructose 6-phosphate | cytosol | 2.2.1.2 | 1181747.3.3485_41.peg or 1181747.3.601_41.peg | -
FBA3: Sedoheptulose 1,7-bisphosphate D-glyceraldehyde-3-phosphate-lyase | Sedoheptulose 1,7-bisphosphate <=> Dihydroxyacetone phosphate + D-Erythrose 4-phosphate | cytosol | 4.1.2.13 | A15C_RS18580 or A15C_RS02245 or WP_000440772.1 | -
TKT2: Transketolase | D-Erythrose 4-phosphate + D-xylulose 5-phosphate(2-) <=> D-Fructose 6-phosphate + Glyceraldehyde 3-phosphate | cytosol | 2.2.1.1 | 1181747.3.3486_42.peg or 1181747.3.3929_42.peg or 1181747.3.5014_42.peg | -
TDPGAT: D-xylulose-5-phosphate:thiamin diphosphate glycolaldehydetransferase | H+ + Thiamine diphosphate + D-xylulose 5-phosphate(2-) <=> alpha,beta-Dihydroxyethyl-ThDP + Glyceraldehyde 3-phosphate | cytosol | - | WP_000006816.1 | -
TKT1: Transketolase | alpha-D-Ribose 5-phosphate + D-xylulose 5-phosphate(2-) <=> Glyceraldehyde 3-phosphate + Sedoheptulose 7-phosphate | cytosol | 2.2.1.1 | 1181747.3.3486_42.peg or 1181747.3.3929_42.peg or 1181747.3.5014_42.peg | -
PFK_3: ATPSedoheptulose 7-phosphate 1-phosphotransferase | ATP + Sedoheptulose 7-phosphate => ADP + H+ + Sedoheptulose 1,7-bisphosphate | cytosol | 2.7.1.11 | A15C_RS12975 | -
GND: Phosphogluconate Dehydrogenase | 6-Phospho-D-gluconate + NADP+ => CO2 + NADPH + D-ribulose 5-phosphate(2-) | cytosol | 1.1.1.351, 1.1.1.44 | 1181747.3.3069_18.peg | -
RPE: Ribulose 5-Phosphate 3-Epimerase | D-ribulose 5-phosphate(2-) <=> D-xylulose 5-phosphate(2-) | cytosol | 5.1.3.1 | (WP_000816280.1 or A15C_RS15825) or (WP_001100795.1 or A15C_RS02525) | -
RPI: Ribose-5-Phosphate Isomerase | alpha-D-Ribose 5-phosphate <=> D-ribulose 5-phosphate(2-) | cytosol | 5.3.1.6 | 1181747.3.163_40.peg | -
DRBK: Deoxyribokinase | ATP + 2-deoxy-D-ribose => 2-deoxy-D-ribose 5-phosphate(2-) + ADP + H+ | cytosol | 2.7.1.15 | WP_001361088.1 or A15C_RS12010 or A15C_RS13865 or WP_001537542.1 or WP_000350265.1 | -
r0570: 2-Deoxy-D-Ribose 1-Phosphate 1, 5-Phosphomutase Ec:5.4.2.7 | 2-Deoxy-D-ribose 1-phosphate <=> 2-deoxy-D-ribose 5-phosphate(2-) | cytosol | 5.4.2.7 | (WP_000816471.1 or WP_000090568.1 or A15C_RS21280) or A15C_RS22845 | -
G6PDH2: glucose 6-phosphate dehydrogenase | D-Glucose 6-phosphate + NADP+ => 6-phospho-D-glucono-1,5-lactone + H+ + NADPH | cytosol | - | A15C_RS03840 or WP_000301727.1 | -
PGL: 6-Phosphogluconolactonase | 6-phospho-D-glucono-1,5-lactone + H2O => 6-Phospho-D-gluconate + H+ | cytosol | 3.1.1.31 | 1181747.3.1502_32.peg | -
GLCDepp: Glucose dehydrogenase (ubiquinone-8 as acceptor), periplasmatic | D-glucose [periplasm] + H2O [periplasm] + Ubiquinone-8 [cytosol] => D-gluconate [periplasm] + H+ [periplasm] + Ubiquinol-8 [cytosol] | several | - | - | -
GNOXmq: beta-D-Glucose:quinone 1-oxoreductase (menaquinone) | beta D-glucose + Menaquinone 8 <=> Gluconolactone + Menaquinol 8 | cytosol | - | 1181747.3.730_17.peg | -
GNOXuqi: beta-D-Glucose:quinone 1-oxoreductase (ubiquinone), irreversible | beta D-glucose + Ubiquinone-8 => Gluconolactone + Ubiquinol-8 | cytosol | - | 1181747.3.730_17.peg | -
HMR_9800: ATP:Sedoheptulose 1-Phosphotransferase | Sedoheptulose + ATP <=> Sedoheptulose 1-phosphate + ADP + H+ | cytosol | 2.7.1.3 | A15C_RS23840 | -
IDOND: L-idonate 5-dehydrogenase | 5-Dehydro-D-gluconate + H+ + NADH <=> L-Idonate + NAD+ | cytosol | 1.1.1.264 | (A15C_RS22250 or WP_001197423.1) or (A15C_RS22250 or WP_001197423.1) | -
IDOND2: L-indonate 5-dehydrogenase (NADP) | 5-Dehydro-D-gluconate + H+ + NADPH => L-Idonate + NADP+ | cytosol | 1.1.1.264 | (WP_001197423.1 or A15C_RS22250) or (WP_001197423.1 or A15C_RS22250) | -
PPM: Phosphopentomutase | alpha-D-Ribose 1-phosphate <=> alpha-D-Ribose 5-phosphate | cytosol | 5.4.2.-, 5.4.2.2, 5.4.2.7 | (WP_000090568.1 or WP_000816471.1 or A15C_RS21280) or (A15C_RS06385 or WP_000775772.1) or A15C_RS22845 | -
PRPPS: Phosphoribosylpyrophosphate Synthetase | ATP + alpha-D-Ribose 5-phosphate <=> AMP + H+ + 5-Phospho-alpha-D-ribose 1-diphosphate | cytosol | 2.7.6.1 | A15C_RS06945 or WP_001298109.1 | -
RBK: Ribokinase | ATP + D-ribose => ADP + H+ + alpha-D-Ribose 5-phosphate | cytosol | 2.7.1.15 | WP_001361088.1 or A15C_RS12010 or A15C_RS13865 or WP_001537542.1 or WP_000350265.1 | -
RBK_D: D-Ribulokinase | ATP + D-ribulose => ADP + H+ + D-ribulose 5-phosphate(2-) | cytosol | 2.7.1.47 | (A15C_RS20870 or WP_000951859.1) or (WP_001195613.1 or A15C_RS02210) | -
RBK_L1: L-ribulokinase (L-ribulose) | ATP + L-Ribulose => ADP + H+ + L-Ribulose 5-phosphate | cytosol | 2.7.1.16 | WP_000951859.1 or A15C_RS20870 | -
XYLK: Xylulokinase | ATP + D-xylulose => ADP + H+ + D-xylulose 5-phosphate(2-) | cytosol | 2.7.1.17 | A15C_RS14875 | -

Genes: A15C_RS22255, WP_000345753.1, WP_000998695.1, WP_001361088.1, A15C_RS12010, A15C_RS13865, WP_001537542.1, WP_000350265.1, A15C_RS21290, 1181747.3.2796_2.peg, A15C_RS18580, A15C_RS02245, WP_000440772.1, A15C_RS03840, WP_000301727.1, WP_001273940.1, 1181747.3.3069_18.peg, A15C_RS22245, WP_000108320.1, A15C_RS15525, 1181747.3.730_17.peg, A15C_RS23840, A15C_RS22250, WP_001197423.1, A15C_RS12975, 1181747.3.1502_32.peg, WP_000090568.1, WP_000816471.1, A15C_RS21280, A15C_RS06385, WP_000775772.1, A15C_RS22845, A15C_RS06945, WP_001298109.1, A15C_RS20870, WP_000951859.1, WP_001195613.1, A15C_RS02210, WP_000816280.1, A15C_RS15825, WP_001100795.1, A15C_RS02525, 1181747.3.163_40.peg, 1181747.3.3485_41.peg, 1181747.3.601_41.peg, WP_000006816.1, 1181747.3.3486_42.peg, 1181747.3.3929_42.peg, 1181747.3.5014_42.peg, A15C_RS14875